One subsystem of Lactobacillus plantarum 19L3 (Tjmoutinho/Lactobacillus), a genome-scale metabolic model of Lactiplantibacillus plantarum 19L3: 10 reactions and 11 genes.
The model file names no subsystems; reactions are grouped by the subsystem or pathway that their identifiers have in BiGG, VMH, KEGG or MetaCyc, so a group may be only a fragment of its pathway.

1. sn-Glycero-3-phosphocholine glycerophosphohydrolase, EC 3.1.4.2, 3.1.4.46
   H2O + Glycerophosphocholine → H+ + Glycerol-3-phosphate + Choline  (cytosol)
   Genes: 1399793_._4_._peg_._1602 or 1399793_._4_._peg_._1801 or 1399793_._4_._peg_._2969

2. sn-Glycerol-3-phosphate:oxygen 2-oxidoreductase, EC 1.1.3.21
   O2 + Glycerol-3-phosphate → H2O2 + Glycerone-phosphate  (cytosol)
   Genes: 1399793_._4_._peg_._491

3. sn-Glycerol-3-phosphate:NADP+ 2-oxidoreductase, EC 1.1.1.94
   NADP + Glycerol-3-phosphate ⇌ NADPH + H+ + Glycerone-phosphate  (cytosol)
   Genes: 1399793_._4_._peg_._2724 or 1399793_._4_._peg_._2724

4. sn-Glycerol-3-phosphate:NAD+ 2-oxidoreductase, EC 1.1.1.8, 1.1.1.94
   NAD + Glycerol-3-phosphate ⇌ NADH + H+ + Glycerone-phosphate  (cytosol)
   Genes: 1399793_._4_._peg_._2724 or 1399793_._4_._peg_._2724

5. Acyl-CoA:glycerone-phosphate O-acyltransferase, EC 2.3.1.42
   Glycerone-phosphate + Acyl-CoA ⇌ CoA + Acylglycerone phosphate  (cytosol)
   Genes: 1399793_._4_._peg_._2146

6. sn-Glycero-3-phosphoethanolamine glycerophosphohydrolase, EC 3.1.4.2, 3.1.4.46
   H2O + Glycerophosphoethanolamine ⇌ H+ + Glycerol-3-phosphate + Aminoethanol  (cytosol)
   Genes: 1399793_._4_._peg_._1602 or 1399793_._4_._peg_._1801 or 1399793_._4_._peg_._2969

7. CTP:sn-glycerol-3-phosphate cytidylyltransferase, EC 2.7.7.39
   CTP + Glycerol-3-phosphate ⇌ PPi + CDPglycerol  (cytosol)
   Genes: 1399793_._4_._peg_._2355

8. ethanolamine ammonia-lyase (acetaldehyde-forming), EC 4.3.1.7
   Aminoethanol ⇌ NH3 + Acetaldehyde  (cytosol)
   Genes: 1399793_._4_._peg_._2455 or 1399793_._4_._peg_._2456

9. ATP:choline phosphotransferase, EC 2.7.1.32
   ATP + Choline ⇌ ADP + H+ + Phosphocholine  (cytosol)
   Genes: 1399793_._4_._peg_._2790

10. CTP:ethanolamine-phosphate cytidylyltransferase, EC 2.7.7.14
   CTP + Phosphoethanolamine ⇌ PPi + CDPethanolamine  (cytosol)
   Genes: 1399793_._4_._peg_._2446

Genes: 1399793_._4_._peg_._2455, 1399793_._4_._peg_._2456, 1399793_._4_._peg_._491, 1399793_._4_._peg_._2724, 1399793_._4_._peg_._1602, 1399793_._4_._peg_._1801, 1399793_._4_._peg_._2969, 1399793_._4_._peg_._2446, 1399793_._4_._peg_._2790, 1399793_._4_._peg_._2146, 1399793_._4_._peg_._2355

Subsystem: Glycerophospholipid metabolism